Fe(II) oxidation in an organism or community that the file does not name
Subsystem of 380_genome (pavan-kumar-s/community_modelling), a genome-scale metabolic model of an organism or community that the file does not name. It holds 17 reactions and 13 genes.

1. NADH dehydrogenase (ubiquinone-8 & 3 protons) (periplasm) (rxn08972_c0), EC 7.1.1.2, 1.6.5.3
   5 H+ [cytosol] + NADH [cytosol] + Ubiquinone-8 [cytosol] <=> NAD [cytosol] + 4 H+ [extracellular space] + Ubiquinol-8 [cytosol]
   Genes: (NODE_1_781727_780069 or NODE_1_783185_782064 or NODE_17_62169_60373 or NODE_27_1799_3469 or NODE_6_212990_214600) and NODE_1_786408_784909 and (NODE_17_60354_58678 or NODE_27_3488_5224 or NODE_4_368363_367248 or NODE_6_216054_217820) and NODE_17_62728_62261

2. dihydronicotinamide adenine dinucleotide-coenzyme Q reductase (rxn08975_c0), EC 7.1.1.2, 1.6.5.3
   H+ + NADH + Ubiquinone-8 => NAD + Ubiquinol-8  (cytosol)
   Genes: (NODE_1_781727_780069 or NODE_1_783185_782064 or NODE_17_62169_60373 or NODE_27_1799_3469 or NODE_6_212990_214600) and NODE_1_786408_784909 and (NODE_17_60354_58678 or NODE_27_3488_5224 or NODE_4_368363_367248 or NODE_6_216054_217820) and NODE_17_62728_62261

3. Complex I dehydrogenase (rxn09523_c0), EC 7.1.1.2, 1.6.5.3
   H+ + NADH + Ubiquinone-6 => NAD + Ubiquinol-6  (cytosol)
   Genes: (NODE_1_781727_780069 or NODE_1_783185_782064 or NODE_17_62169_60373 or NODE_27_1799_3469 or NODE_6_212990_214600) and NODE_1_786408_784909 and (NODE_17_60354_58678 or NODE_27_3488_5224 or NODE_4_368363_367248 or NODE_6_216054_217820) and NODE_17_62728_62261

4. ubiquinol---cytochrome-c reductase (rxn12750_c0), EC 7.1.1.8, 1.10.2.2
   2 Cytochrome c3+ [extracellular space] + Ubiquinol-8 [extracellular space] => 2 H+ [cytosol] + 2 Cytochrome c2+ [extracellular space] + Ubiquinone-8 [extracellular space]
   Genes: NODE_6_132999_134186 and NODE_9_65631_67019

5. cytochrome-c reductase (ubiquinol8: 4 protons translocated) (rxn13689_c0), EC 7.1.1.8, 1.10.2.2
   2 Cytochrome c3+ [cytosol] + Ubiquinol-8 [cytosol] => 2 Cytochrome c2+ [cytosol] + 2 H+ [extracellular space] + Ubiquinone-8 [cytosol]
   Genes: NODE_6_132999_134186 and NODE_9_65631_67019

6. cytochrome-c reductase (menaquinol 7: 3 protons) (rxn10044_c0), EC 7.1.1.8, 1.10.2.2
   H+ [cytosol] + 2 Cytochrome c3+ [cytosol] + mql7 [cytosol] <=> 2 Cytochrome c2+ [cytosol] + 3 H+ [extracellular space] + Menaquinone 7 [cytosol]
   Genes: NODE_6_132999_134186 and NODE_9_65631_67019

7. quinone reductase (rxn05747_c0), EC 7.1.1.2, 1.6.5.3
   H+ + NADH + Menaquinone 7 => NAD + mql7  (cytosol)
   Genes: (NODE_1_781727_780069 or NODE_1_783185_782064 or NODE_17_62169_60373 or NODE_27_1799_3469 or NODE_6_212990_214600) and NODE_1_786408_784909 and (NODE_17_60354_58678 or NODE_27_3488_5224 or NODE_4_368363_367248 or NODE_6_216054_217820) and NODE_17_62728_62261

8. NADH dehydrogenase (menaquinone-7 & 4 protons) (rxn13727_c0), EC 7.1.1.2, 1.6.5.3
   5 H+ [cytosol] + NADH [cytosol] + Menaquinone 7 [cytosol] => NAD [cytosol] + 4 H+ [extracellular space] + mql7 [cytosol]
   Genes: (NODE_1_781727_780069 or NODE_1_783185_782064 or NODE_17_62169_60373 or NODE_27_1799_3469 or NODE_6_212990_214600) and NODE_1_786408_784909 and (NODE_17_60354_58678 or NODE_27_3488_5224 or NODE_4_368363_367248 or NODE_6_216054_217820) and NODE_17_62728_62261

9. NADH dehydrogenase (methylmenaquinone-7 & 4 protons) (rxn13729_c0), EC 7.1.1.2, 1.6.5.3
   5 H+ [cytosol] + NADH [cytosol] + methylmenaquinone 7 [cytosol] <=> NAD [cytosol] + 4 H+ [extracellular space] + methymenaquinol 7 [cytosol]
   Genes: (NODE_1_781727_780069 or NODE_1_783185_782064 or NODE_17_62169_60373 or NODE_27_1799_3469 or NODE_6_212990_214600) and NODE_1_786408_784909 and (NODE_17_60354_58678 or NODE_27_3488_5224 or NODE_4_368363_367248 or NODE_6_216054_217820) and NODE_17_62728_62261

10. Ubiquinol:ferricytochrome-c oxidoreductase (rxn06106_c0), EC 7.1.1.8, 1.10.2.2
   2 Cytochrome c3+ + QH2 => 2 H+ + 2 Cytochrome c2+ + Q  (cytosol)
   Genes: NODE_6_132999_134186 and NODE_9_65631_67019

11. NADH:ubiquinone oxidoreductase (rxn06108_c0), EC 7.1.1.2, 1.6.5.3
   H+ + NADH + Q => NAD + QH2  (cytosol)
   Genes: (NODE_1_781727_780069 or NODE_1_783185_782064 or NODE_17_62169_60373 or NODE_27_1799_3469 or NODE_6_212990_214600) and NODE_1_786408_784909 and (NODE_17_60354_58678 or NODE_27_3488_5224 or NODE_4_368363_367248 or NODE_6_216054_217820) and NODE_17_62728_62261

12. NADH dehydrogenase (menaquinone-8 & 0 protons) (rxn08971_c0), EC 7.1.1.2, 1.6.5.3
   H+ + NADH + Menaquinone 8 => NAD + Menaquinol 8  (cytosol)
   Genes: (NODE_1_781727_780069 or NODE_1_783185_782064 or NODE_17_62169_60373 or NODE_27_1799_3469 or NODE_6_212990_214600) and NODE_1_786408_784909 and (NODE_17_60354_58678 or NODE_27_3488_5224 or NODE_4_368363_367248 or NODE_6_216054_217820) and NODE_17_62728_62261

13. NADH dehydrogenase (menaquinone-8 & 3 protons) (periplasm) (rxn08973_c0), EC 7.1.1.2, 1.6.5.3
   NAD [cytosol] + 3 H+ [extracellular space] + Menaquinol 8 [cytosol] => 4 H+ [cytosol] + NADH [cytosol] + Menaquinone 8 [cytosol]
   Genes: (NODE_1_781727_780069 or NODE_1_783185_782064 or NODE_17_62169_60373 or NODE_27_1799_3469 or NODE_6_212990_214600) and NODE_1_786408_784909 and (NODE_17_60354_58678 or NODE_27_3488_5224 or NODE_4_368363_367248 or NODE_6_216054_217820) and NODE_17_62728_62261

14. NADH dehydrogenase (menaquinone-8 & 2 protons) (rxn10123_c0), EC 7.1.1.2, 1.6.5.3
   3 H+ [cytosol] + NADH [cytosol] + Menaquinone 8 [cytosol] => NAD [cytosol] + 2 H+ [extracellular space] + Menaquinol 8 [cytosol]
   Genes: (NODE_1_781727_780069 or NODE_1_783185_782064 or NODE_17_62169_60373 or NODE_27_1799_3469 or NODE_6_212990_214600) and NODE_1_786408_784909 and (NODE_17_60354_58678 or NODE_27_3488_5224 or NODE_4_368363_367248 or NODE_6_216054_217820) and NODE_17_62728_62261

15. NADH dehydrogenase (demethylmenaquinone-8 & 3 protons) (periplasm) (rxn08974_c0), EC 7.1.1.2, 1.6.5.3
   NAD [cytosol] + 3 H+ [extracellular space] + 2-Demethylmenaquinol 8 [cytosol] => 4 H+ [cytosol] + NADH [cytosol] + 2-Demethylmenaquinone 8 [cytosol]
   Genes: (NODE_1_781727_780069 or NODE_1_783185_782064 or NODE_17_62169_60373 or NODE_27_1799_3469 or NODE_6_212990_214600) and NODE_1_786408_784909 and (NODE_17_60354_58678 or NODE_27_3488_5224 or NODE_4_368363_367248 or NODE_6_216054_217820) and NODE_17_62728_62261

16. quinone reductase (rxn08976_c0), EC 7.1.1.2, 1.6.5.3
   H+ + NADH + 2-Demethylmenaquinone 8 => NAD + 2-Demethylmenaquinol 8  (cytosol)
   Genes: (NODE_1_781727_780069 or NODE_1_783185_782064 or NODE_17_62169_60373 or NODE_27_1799_3469 or NODE_6_212990_214600) and NODE_1_786408_784909 and (NODE_17_60354_58678 or NODE_27_3488_5224 or NODE_4_368363_367248 or NODE_6_216054_217820) and NODE_17_62728_62261

17. NADH dehydrogenase (demethylmenaquinone-8 & 2.8 protons) (rxn10124_c0), EC 7.1.1.2, 1.6.5.3
   3.8 H+ [cytosol] + NADH [cytosol] + 2-Demethylmenaquinone 8 [cytosol] => NAD [cytosol] + 2.8 H+ [extracellular space] + 2-Demethylmenaquinol 8 [cytosol]
   Genes: (NODE_1_781727_780069 or NODE_1_783185_782064 or NODE_17_62169_60373 or NODE_27_1799_3469 or NODE_6_212990_214600) and NODE_1_786408_784909 and (NODE_17_60354_58678 or NODE_27_3488_5224 or NODE_4_368363_367248 or NODE_6_216054_217820) and NODE_17_62728_62261

Genes: NODE_1_781727_780069, NODE_1_783185_782064, NODE_17_62169_60373, NODE_27_1799_3469, NODE_6_212990_214600, NODE_1_786408_784909, NODE_17_60354_58678, NODE_27_3488_5224, NODE_4_368363_367248, NODE_6_216054_217820, NODE_17_62728_62261, NODE_6_132999_134186, NODE_9_65631_67019